Ubiquinone and other terpenoid-quinone biosynthesis in an organism or community that the file does not name
Subsystem of unknown_taxon_SEED_model (freiburgermsu/CommScores), a genome-scale metabolic model of an organism or community that the file does not name. It holds 17 reactions and 49 genes.
The model file names no subsystems; reactions are grouped by the subsystem or pathway that their identifiers have in BiGG, VMH, KEGG or MetaCyc, so a group may be only a fragment of its pathway.

1. L-Tyrosine:2-oxoglutarate aminotransferase, EC 2.6.1.1, 2.6.1.5, 2.6.1.57
   2-Oxoglutarate + L-Tyrosine <-> L-Glutamate + p-hydroxyphenylpyruvate  (cytosol)
   Genes: (PAr_S19_assembly.RAST.CDS.111 or PAr_S19_assembly.RAST.CDS.1216 or PAr_S19_assembly.RAST.CDS.1928 or PAr_S19_assembly.RAST.CDS.1928_mRNA or PAr_S19_assembly.RAST.CDS.193 or PAr_S19_assembly.RAST.CDS.193_mRNA or PAr_S19_assembly.RAST.CDS.195 or PAr_S19_assembly.RAST.CDS.2123 or PAr_S19_assembly.RAST.CDS.230 or PAr_S19_assembly.RAST.CDS.230_mRNA or PAr_S19_assembly.RAST.CDS.238 or PAr_S19_assembly.RAST.CDS.238_mRNA or PAr_S19_assembly.RAST.CDS.2399 or PAr_S19_assembly.RAST.CDS.2399_mRNA or PAr_S19_assembly.RAST.CDS.255 or PAr_S19_assembly.RAST.CDS.255_mRNA or PAr_S19_assembly.RAST.CDS.3107 or PAr_S19_assembly.RAST.CDS.3870 or PAr_S19_assembly.RAST.CDS.390 or PAr_S19_assembly.RAST.CDS.390_mRNA or PAr_S19_assembly.RAST.CDS.4546 or PAr_S19_assembly.RAST.CDS.5017 or PAr_S19_assembly.RAST.CDS.5017_mRNA or PAr_S19_assembly.RAST.CDS.5348 or PAr_S19_assembly.RAST.CDS.6334 or PAr_S19_assembly.RAST.CDS.6334_mRNA) or PAr_S19_assembly.RAST.CDS.1728 or (PAr_S19_assembly.RAST.CDS.3390 or PAr_S19_assembly.RAST.CDS.3390_mRNA) or (PAr_S19_assembly.RAST.CDS.111 or PAr_S19_assembly.RAST.CDS.1728) or (PAr_S19_assembly.RAST.CDS.2359 or PAr_S19_assembly.RAST.CDS.2359_mRNA or PAr_S19_assembly.RAST.CDS.916 or PAr_S19_assembly.RAST.CDS.916_mRNA)

2. 4 Hydroxyphenylpyruvate oxygen oxidoreductase hydroxylating decarboxylating, EC 1.13.11.27
   O2 + p-hydroxyphenylpyruvate -> CO2 + Homogentisate  (cytosol)
   Genes: PAr_S19_assembly.RAST.CDS.4133 or PAr_S19_assembly.RAST.CDS.4133_mRNA or PAr_S19_assembly.RAST.CDS.4799 or PAr_S19_assembly.RAST.CDS.4799_mRNA

3. chorismate pyruvate-lyase (4-hydroxybenzoate-forming), EC 4.1.3.40
   Chorismate -> Pyruvate + 4-Hydroxybenzoate  (cytosol)
   Genes: PAr_S19_assembly.RAST.CDS.1246 or PAr_S19_assembly.RAST.CDS.1246_mRNA

4. solanesyl-diphosphate:4-hydroxybenzoate nonaprenyltransferase, EC 2.5.1.39
   4-Hydroxybenzoate + Solanesyl diphosphate -> PPi + H+ + Nonaprenyl-4-hydroxybenzoate  (cytosol)
   Genes: PAr_S19_assembly.RAST.CDS.1245 or PAr_S19_assembly.RAST.CDS.1245_mRNA

5. all trans octaprenyl diphosphate 4 hydroxybenzoate 3 octaprenyltransferase, EC 2.5.1.-, 2.5.1.39
   4-Hydroxybenzoate + Farnesylfarnesylgeraniol -> PPi + H+ + 3-Octaprenyl-4-hydroxybenzoate  (cytosol)
   Genes: PAr_S19_assembly.RAST.CDS.1245 or PAr_S19_assembly.RAST.CDS.1245_mRNA

6. 3 octaprenyl 4 hydroxybenzoate carboxy lyase, EC 4.1.1.-
   H+ + 3-Octaprenyl-4-hydroxybenzoate -> CO2 + 2-Octaprenylphenol  (cytosol)
   Genes: (PAr_S19_assembly.RAST.CDS.1412 or PAr_S19_assembly.RAST.CDS.1412_mRNA) or PAr_S19_assembly.RAST.CDS.1412

7. rxn03394, EC 1.14.13.-
   NADPH + O2 + H+ + 2-Octaprenylphenol -> H2O + NADP + 2-Octaprenyl-6-hydroxyphenol  (cytosol)
   Genes: PAr_S19_assembly.RAST.CDS.1431

8. S adenosyl L methionine 3 all trans octaprenylbenzene 1 2 diol 2 O methyltransferase, EC 2.1.1.222
   S-Adenosyl-L-methionine + 2-Octaprenyl-6-hydroxyphenol <-> S-Adenosyl-homocysteine + H+ + 2-Octaprenyl-6-methoxyphenol  (cytosol)
   Genes: PAr_S19_assembly.RAST.CDS.3384 or PAr_S19_assembly.RAST.CDS.3384

9. 3-demethylubiquinone-9 3-o-methyltransferase, EC 2.1.1.64
   S-Adenosyl-L-methionine + 2-Octaprenyl-3-methyl-5-hydroxy-6-methoxy-1,4-benzoquinone <-> S-Adenosyl-homocysteine + H+ + Ubiquinone-8  (cytosol)
   Genes: PAr_S19_assembly.RAST.CDS.3384

10. rxn03396, EC 1.14.13.-
   NADPH + O2 + 2-Octaprenyl-6-methoxyphenol -> H2O + NADP + H+ + 2-Octaprenyl-6-methoxy-1,4-benzoquinone  (cytosol)
   Genes: PAr_S19_assembly.RAST.CDS.1429 or PAr_S19_assembly.RAST.CDS.1429_mRNA

11. rxn03397_c0, EC 2.1.1.201
   S-Adenosyl-L-methionine + 2-Octaprenyl-6-methoxy-1,4-benzoquinone -> 2-Octaprenyl-3-methyl-6-methoxy-1,4-benzoquinone + S-Adenosyl-homocysteine + H+  (cytosol)
   Genes: PAr_S19_assembly.RAST.CDS.2785

12. 2 Octaprenyl 3 methyl 6 methoxy 1 4 benzoquinone NADPH2 oxygen oxidoreductase, EC 1.14.13.-
   NADPH + O2 + H+ + 2-Octaprenyl-3-methyl-6-methoxy-1,4-benzoquinone -> H2O + NADP + 2-Octaprenyl-3-methyl-5-hydroxy-6-methoxy-1,4-benzoquinone  (cytosol)
   Genes: PAr_S19_assembly.RAST.CDS.1429

13. Chorismate hydroxymutase, EC 5.4.4.2, 5.4.99.6
   Chorismate -> Isochorismate  (cytosol)
   Genes: unknown gene

14. 2 succinyl 5 enolpyruvyl 6 hydroxy 3 cyclohexene 1 carboxylate synthase, EC 2.2.1.9
   2-Oxoglutarate + H+ + Isochorismate -> CO2 + 2-Succinyl-5-enolpyruvyl-6-hydroxy-3-cyclohexene-1-carboxylate  (cytosol)
   Genes: unknown gene

15. 2-succinyl-6-hydroxy-2,4-cyclohexadiene-1-carboxylate synthase, EC 4.2.99.20
   2-Succinyl-5-enolpyruvyl-6-hydroxy-3-cyclohexene-1-carboxylate -> SHCHC + Pyruvate  (cytosol)
   Genes: unknown gene

16. 1R 6R 6 hydroxy 2 succinylcyclohexa 2 4 diene 1 carboxylate hydrolyase 2 succinylbenzoate forming, EC 4.2.1.113
   SHCHC -> H2O + Succinylbenzoate  (cytosol)
   Genes: unknown gene

17. O-Succinylbenzoate:CoA ligase (AMP-forming), EC 6.2.1.26
   Succinylbenzoate + ATP + CoA -> PPi + AMP + H+ + Succinylbenzoyl-CoA  (cytosol)
   Genes: PAr_S19_assembly.RAST.CDS.998

Genes: PAr_S19_assembly.RAST.CDS.3384, PAr_S19_assembly.RAST.CDS.1245, PAr_S19_assembly.RAST.CDS.1245_mRNA, PAr_S19_assembly.RAST.CDS.111, PAr_S19_assembly.RAST.CDS.1216, PAr_S19_assembly.RAST.CDS.1928, PAr_S19_assembly.RAST.CDS.1928_mRNA, PAr_S19_assembly.RAST.CDS.193, PAr_S19_assembly.RAST.CDS.193_mRNA, PAr_S19_assembly.RAST.CDS.195, PAr_S19_assembly.RAST.CDS.2123, PAr_S19_assembly.RAST.CDS.230, PAr_S19_assembly.RAST.CDS.230_mRNA, PAr_S19_assembly.RAST.CDS.238, PAr_S19_assembly.RAST.CDS.238_mRNA, PAr_S19_assembly.RAST.CDS.2399, PAr_S19_assembly.RAST.CDS.2399_mRNA, PAr_S19_assembly.RAST.CDS.255, PAr_S19_assembly.RAST.CDS.255_mRNA, PAr_S19_assembly.RAST.CDS.3107, PAr_S19_assembly.RAST.CDS.3870, PAr_S19_assembly.RAST.CDS.390, PAr_S19_assembly.RAST.CDS.390_mRNA, PAr_S19_assembly.RAST.CDS.4546, PAr_S19_assembly.RAST.CDS.5017, PAr_S19_assembly.RAST.CDS.5017_mRNA, PAr_S19_assembly.RAST.CDS.5348, PAr_S19_assembly.RAST.CDS.6334, PAr_S19_assembly.RAST.CDS.6334_mRNA, PAr_S19_assembly.RAST.CDS.1728, PAr_S19_assembly.RAST.CDS.3390, PAr_S19_assembly.RAST.CDS.3390_mRNA, PAr_S19_assembly.RAST.CDS.2359, PAr_S19_assembly.RAST.CDS.2359_mRNA, PAr_S19_assembly.RAST.CDS.916, PAr_S19_assembly.RAST.CDS.916_mRNA, PAr_S19_assembly.RAST.CDS.1246, PAr_S19_assembly.RAST.CDS.1246_mRNA, PAr_S19_assembly.RAST.CDS.4133, PAr_S19_assembly.RAST.CDS.4133_mRNA, PAr_S19_assembly.RAST.CDS.4799, PAr_S19_assembly.RAST.CDS.4799_mRNA, PAr_S19_assembly.RAST.CDS.1412, PAr_S19_assembly.RAST.CDS.1412_mRNA, PAr_S19_assembly.RAST.CDS.1431, PAr_S19_assembly.RAST.CDS.1429, PAr_S19_assembly.RAST.CDS.1429_mRNA, PAr_S19_assembly.RAST.CDS.2785, PAr_S19_assembly.RAST.CDS.998